AGORA2 Escherichia coli 2871950: Cell wall biosynthesis
Organism: Escherichia coli 2871950
39 reactions and 36 genes.

- CMP + 2 proton + Plasmenylethanolamine <-> 1-Alkenyl-2-acylglycerol + CDP-ethanolamine(1-) in the cytosol. R07384, encoded by EC2871950_RS00390 or WP_001454599.1.
- Ethanolamine -> Acetaldehyde + Ammonium in the cytosol. Ethanolamine ammonia-lyase (EC 4.3.1.7), encoded by EC2871950_RS13950 or (WP_000372316.1 or EC2871950_RS13945) or (WP_001706279.1 or EC2871950_RS06575).
- Ethanolamine + hydrogenphosphate -> (2-Aminoethyl)phosphonate + Hydrogen peroxide in the cytosol. Ethanolamine phosphorylase (EC 4.99.1.-), encoded by EC2871950_RS19175.
- Acetyl-CoA + D-Glucosamine 1-phosphate -> N-Acetyl-D-glucosamine 1-phosphate + Coenzyme A + proton in the cytosol. glucosamine-1-phosphate N-acetyltransferase (EC 2.3.1.157), encoded by 1116032.3.4229_5_4.peg.
- ATP + Ammonium + Undecaprenyl-diphospho-N-acetylmuramoyl-(N-acetylglucosamine)-L-alanyl-D-glutamyl-L-lysyl-D-alanyl-D-alanine -> ADP + proton + hydrogenphosphate + Undecaprenyl-diphospho-N-acetylmuramoyl-(N-acetylglucosamine)-L-alanyl-D-glutaminyl-L-lysyl-D-alanyl-D-alanine in the cytosol. glutamine synthetase (uaaAgld) (EC 6.3.1.2), encoded by EC2871950_RS22030.
- 3-hydroxyadipyl-CoA + Nicotinamide adenine dinucleotide -> 2 proton + Nicotinamide adenine dinucleotide - reduced + 3-Oxoadipyl-CoA in the cytosol. 3-hydroxybutyryl-CoA dehydrogenase (EC 1.1.1.157), no gene assigned.
- Glycerol 3-phosphate + fa6coa,Iso-C16:0 CoA Isohexadecanoyl-CoA <-> 1-hexadecanoyl-sn-glycerol 3-phosphate + Coenzyme A in the cytosol. Hexadecanoyl(palmitoyl)-glycerol-3-phosphate O-acyltransferase, encoded by (WP_001272796.1 or EC2871950_RS22940) or (EC2871950_RS17605 and EC2871950_RS05770).
- D-Glucosamine 1-phosphate <-> D-Glucosamine 6-phosphate in the cytosol. phosphoglucosamine mutase (EC 5.4.2.10), encoded by 1116032.3.3601_3.peg.
- Glycerol 3-phosphate + Stearoyl-CoA (n-C18:0CoA) -> 1-octadecanoyl-sn-glycerol 3-phosphate + Coenzyme A in the cytosol. Stearoyl-glycerol-3-phosphate O-acyltransferase, encoded by (WP_001272796.1 or EC2871950_RS22940) or (EC2871950_RS05770 and EC2871950_RS17605).
- Glycerol 3-phosphate + Tetradecanoyl-CoA (n-C14:0CoA) <-> 1-tetradecanoyl-sn-glycerol 3-phosphate + Coenzyme A in the cytosol. Tetradecanoyl-CoA(myristoyl)-glycerol-3-phosphate O-acyltransferase, encoded by (EC2871950_RS22940 or WP_001272796.1) or (EC2871950_RS17605 and EC2871950_RS05770).
- dTDP-4-dehydro-6-deoxy-alpha-D-glucose(2-) + L-glutamate -> 2-Oxoglutarate + dTDP-4-amino-4,6-dideoxy-D-galactose in the cytosol. dTDP-4-amino-4,6-dideoxy-D-glucose transaminase (EC 2.6.1.59), encoded by EC2871950_RS21655.
- Acetyl-CoA + dTDP-4-amino-4,6-dideoxy-D-galactose -> Coenzyme A + dTDP-4-acetamido-4,6-dideoxy-D-galactose + proton in the cytosol. dTDP-4-amino-4,6-dideoxy-D-glucose acetyltransferase (EC 2.3.1.210), encoded by EC2871950_RS21650.
- dTDP-4-dehydro-6-deoxy-alpha-D-glucose(2-) -> dTDP-4-dehydro-6-deoxy-L-mannose(2-) in the cytosol. DTDP-4-Dehydrorhamnose 3, 5-Epimerase (EC 5.1.3.13), no gene assigned.
- Myristoyllipoteichoic acid (n=24), linked, unsubstituted + 24 UDP-N-acetyl-alpha-D-glucosamine(2-) <-> 24 proton + Myristoyllipoteichoic acid (n=24), linked, N-acetyl-D-glucosamine + 24 UDP in the cytosol. myristoyl-lipoteichoic acid synthesis (n=24), linked, N-acetylglucosamine substituted (EC 2.7.8.-), encoded by EC2871950_RS21620.
- Palmitoyllipoteichoic acid (n=24), linked, unsubstituted + 24 UDP-N-acetyl-alpha-D-glucosamine(2-) <-> 24 proton + Palmitoyllipoteichoic acid (n=24), linked, N-acetyl-D-glucosamine + 24 UDP in the cytosol. palmitoyl-lipoteichoic acid synthesis (n=24), linked, N-acetylglucosamine substituted (EC 2.7.8.-), encoded by EC2871950_RS21620.
- Stearoyllipoteichoic acid (n=24), linked, unsubstituted + 24 UDP-N-acetyl-alpha-D-glucosamine(2-) <-> 24 proton + Stearoyllipoteichoic acid (n=24), linked, N-acetyl-D-glucosamine + 24 UDP in the cytosol. stearoyl-lipoteichoic acid synthesis (n=24), linked, N-acetylglucosamine substituted (EC 2.7.8.-), encoded by EC2871950_RS21620.
- Anteisopentadecanoyllipoteichoic acid (n=24), linked, unsubstituted + 24 UDP-N-acetyl-alpha-D-glucosamine(2-) <-> Anteisopentadecanoyllipoteichoic acid (n=24), linked, N-acetyl-D-glucosamine + 24 proton + 24 UDP in the cytosol. anteisopentadecanoyl-lipoteichoic acid synthesis (n=24), linked, N-acetylglucosamine substituted (EC 2.7.8.-), encoded by EC2871950_RS21620.
- Anteisoheptadecanoyllipoteichoic acid (n=24), linked, unsubstituted + 24 UDP-N-acetyl-alpha-D-glucosamine(2-) <-> Anteisoheptadecanoyllipoteichoic acid (n=24), linked, N-acetyl-D-glucosamine + 24 proton + 24 UDP in the cytosol. anteisoheptadecanoyl-lipoteichoic acid synthesis (n=24), linked, N-acetylglucosamine substituted (EC 2.7.8.-), encoded by EC2871950_RS21620.
- Isotetradecanoyllipoteichoic acid (n=24), linked, unsubstituted + 24 UDP-N-acetyl-alpha-D-glucosamine(2-) <-> 24 proton + Isotetradecanoyllipoteichoic acid (n=24), linked, N-acetyl-D-glucosamine + 24 UDP in the cytosol. isotetradecanoyl-lipoteichoic acid synthesis (n=24), linked, N-acetylglucosamine substituted (EC 2.7.8.-), encoded by EC2871950_RS21620.
- Isopentadecanoyllipoteichoic acid (n=24), linked, unsubstituted + 24 UDP-N-acetyl-alpha-D-glucosamine(2-) <-> 24 proton + Isopentadecanoyllipoteichoic acid (n=24), linked, N-acetyl-D-glucosamine + 24 UDP in the cytosol. isopentadecanoyl-lipoteichoic acid synthesis (n=24), linked, N-acetylglucosamine substituted (EC 2.7.8.-), encoded by EC2871950_RS21620.
- Isohexadecanoyllipoteichoic acid (n=24), linked, unsubstituted + 24 UDP-N-acetyl-alpha-D-glucosamine(2-) <-> 24 proton + Isohexadecanoyllipoteichoic acid (n=24), linked, N-acetyl-D-glucosamine + 24 UDP in the cytosol. isohexadecanoyl-lipoteichoic acid synthesis (n=24), linked, N-acetylglucosamine substituted (EC 2.7.8.-), encoded by EC2871950_RS21620.
- Isoheptadecanoyllipoteichoic acid (n=24), linked, unsubstituted + 24 UDP-N-acetyl-alpha-D-glucosamine(2-) <-> 24 proton + Isoheptadecanoyllipoteichoic acid (n=24), linked, N-acetyl-D-glucosamine + 24 UDP in the cytosol. isoheptadecanoyl-lipoteichoic acid synthesis (n=24), linked, N-acetylglucosamine substituted (EC 2.7.8.-), encoded by EC2871950_RS21620.
- proton + Nicotinamide adenine dinucleotide phosphate - reduced + UDP-N-acetyl-3-O-(1-carboxyvinyl)-D-glucosamine -> Nicotinamide adenine dinucleotide phosphate + UDP-N-acetylmuramate in the cytosol. UDP-N-acetylenolpyruvoylglucosamine reductase (EC 1.1.1.158), encoded by EC2871950_RS22570 or WP_001016699.1.
- L-alanine + ATP + UDP-N-acetylmuramate -> ADP + proton + hydrogenphosphate + UDP-N-acetylmuramoyl-L-alanine in the cytosol. UDP-N-acetylmuramoyl-L-alanine synthetase (EC 6.3.2.8), encoded by EC2871950_RS00410 or (WP_000919231.1 or WP_000044843.1).
- ATP + D-Glutamate + UDP-N-acetylmuramoyl-L-alanine -> ADP + proton + hydrogenphosphate + UDP-N-acetylmuramoyl-L-alanyl-D-glutamate in the cytosol. UDP-N-acetylmuramoyl-L-alanyl-D-glutamate synthetase (EC 6.3.2.9), encoded by EC2871950_RS00395.
- ATP + L-lysine + UDP-N-acetylmuramoyl-L-alanyl-D-glutamate <-> ADP + proton + hydrogenphosphate + UDP-N-acetylmuramoyl-L-alanyl-alpha-D-glutamyl-L-lysine in the cytosol. UDP-N-acetylmuramoyl-L-alanyl-D-glutamate:L-lysine ligase, encoded by EC2871950_RS16320 or WP_001416800.1.
- meso-2,6-Diaminoheptanedioate + ATP + UDP-N-acetylmuramoyl-L-alanyl-D-glutamate -> ADP + proton + hydrogenphosphate + UDP-N-acetylmuramoyl-L-alanyl-D-gamma-glutamyl-meso-2,6-diaminopimelate in the cytosol. UDP-N-acetylmuramoyl-L-alanyl-D-glutamyl-meso-2,6-diaminopimelate synthetase (EC 6.3.2.13), encoded by EC2871950_RS00380.
- D-Alanyl-D-alanine + ATP + UDP-N-acetylmuramoyl-L-alanyl-D-gamma-glutamyl-meso-2,6-diaminopimelate -> ADP + proton + hydrogenphosphate + UDP-N-acetylmuramoyl-L-alanyl-D-glutamyl-meso-2,6-diaminopimeloyl-D-alanyl-D-alanine in the cytosol. UDP-N-acetylmuramoyl-L-alanyl-D-glutamyl-meso-2,6-diaminopimeloyl-D-alanyl-D-alanine synthetase (EC 6.3.2.15), no gene assigned.
- Undecaprenyl phosphate + UDP-N-acetylmuramoyl-L-alanyl-D-glutamyl-meso-2,6-diaminopimeloyl-D-alanyl-D-alanine -> Undecaprenyl-diphospho-N-acetylmuramoyl-L-alanyl-D-glutamyl-meso-2,6-diaminopimeloyl-D-alanyl-D-alanine + UMP in the cytosol. phospho-N-acetylmuramoyl-pentapeptide-transferase (meso-2,6-diaminopimelate) (EC 2.7.8.13), encoded by WP_001454599.1 or EC2871950_RS00390.
- UDP-N-acetyl-alpha-D-glucosamine(2-) + Undecaprenyl-diphospho-N-acetylmuramoyl-L-alanyl-D-glutamyl-meso-2,6-diaminopimeloyl-D-alanyl-D-alanine -> proton + Undecaprenyl-diphospho-N-acetylmuramoyl-(N-acetylglucosamine)-L-ala-D-glu-meso-2,6-diaminopimeloyl-D-ala-D-ala + UDP in the cytosol. UDP-N-acetylglucosamine-N-acetylmuramyl-(pentapeptide)pyrophosphoryl-undecaprenol N-acetylglucosamine transferase (EC 2.4.1.227), encoded by WP_000016559.1 or EC2871950_RS00405.
- ATP + Ammonium + Undecaprenyl-diphospho-N-acetylmuramoyl-(N-acetylglucosamine)-L-ala-D-glu-meso-2,6-diaminopimeloyl-D-ala-D-ala -> ADP + proton + hydrogenphosphate + Undecaprenyl-diphospho-N-acetylmuramoyl-(N-acetylglucosamine)-L-alanyl-D-glutaminyl-meso-2,6-diaminopimeloyl-D-alanyl-D-alanine in the cytosol. glutamine synthetase (uaagmda) (EC 6.3.1.2), encoded by EC2871950_RS22030.
- Peptidoglycan polymer (n-1 subunits) + proton + Undecaprenyl-diphospho-N-acetylmuramoyl-(N-acetylglucosamine)-L-ala-D-glu-meso-2,6-diaminopimeloyl-D-ala-D-ala -> Peptidoglycan polymer (n subunits) + Carbon dioxide + Undecaprenyl diphosphate in the cytosol. Peptidoglycan subunit synthesis, encoded by EC2871950_RS00705 or EC2871950_RS19310.
- Water + Undecaprenyl diphosphate -> proton + hydrogenphosphate + Undecaprenyl phosphate in the cytosol. undecaprenyl-diphosphatase (EC 3.6.1.27), encoded by EC2871950_RS17595 or WP_001281927.1 or WP_001491861.1.
- UDP-N-acetyl-alpha-D-glucosamine(2-) + Undecaprenyl phosphate -> UMP + Undecaprenyl diphospho N-acetyl-glucosamine in the cytosol. UDP-N-acetylglucosamine:undecaprenylphosphate N-acetylglucosamine -1-phosphate transferase (EC 2.7.8.33), encoded by EC2871950_RS21620.
- UDP-N-acetylmuramoyl-L-alanyl-gamma-D-glutamyl-L-lysyl-D-alanyl-D-alanine + Undecaprenyl phosphate -> Undecaprenyl-diphospho-N-acetylmuramoyl-L-alanyl-gamma-D-glutamyl-L-lysyl-D-alanyl-D-alanine + UMP in the cytosol. phospho-N-acetylmuramoyl-pentapeptide-transferase (gamma-glutamate) (EC 2.7.8.13), encoded by WP_001454599.1 or EC2871950_RS00390.
- Undecaprenyl-diphospho-N-acetylmuramoyl-L-alanyl-gamma-D-glutamyl-L-lysyl-D-alanyl-D-alanine + UDP-N-acetyl-alpha-D-glucosamine(2-) -> proton + Undecaprenyl-diphospho-N-acetylmuramoyl-(N-acetylglucosamine)-L-alanyl-gamma-D-glutamyl-L-lysyl-D-alanyl-D-alanine + UDP in the cytosol. UDP-N-acetylglucosamine-N-acetylmuramyl-(pentapeptide)pyrophosphoryl-undecaprenol N-acetylglucosamine transferase (EC 2.4.1.227), encoded by EC2871950_RS00405 or WP_000016559.1.
- ATP + Ammonium + Undecaprenyl-diphospho-N-acetylmuramoyl-(N-acetylglucosamine)-L-alanyl-gamma-D-glutamyl-L-lysyl-D-alanyl-D-alanine -> ADP + proton + hydrogenphosphate + Undecaprenyl-diphospho-N-acetylmuramoyl-(N-acetylglucosamine)-L-alanyl-D-isoglutaminyl-L-lysyl-D-alanyl-D-alanine in the cytosol. glutamine synthetase (uaaGgla) (EC 6.3.1.2), encoded by EC2871950_RS22030.
- Farnesyl diphosphate + 8 Isopentenyl diphosphate -> 8 Diphosphate + Undecaprenyl diphosphate in the cytosol. Undecaprenyl diphosphate synthase (EC 2.5.1.31), encoded by EC2871950_RS00820.
- 2-Octaprenyl-6-methoxy-1,4-benzoquinone + S-Adenosyl-L-methionine -> 2-Octaprenyl-3-methyl-6-methoxy-1,4-benzoquinone + S-Adenosyl-L-homocysteine + proton in the cytosol. URFGTT (EC 2.1.1.-), encoded by 1116032.3.4329_13.peg.

Genes: EC2871950_RS21620, EC2871950_RS16320, WP_001416800.1, EC2871950_RS00390, WP_001454599.1, EC2871950_RS13950, WP_000372316.1, EC2871950_RS13945, WP_001706279.1, EC2871950_RS06575, EC2871950_RS19175, 1116032.3.4229_5_4.peg, EC2871950_RS22030, WP_001272796.1, EC2871950_RS22940, EC2871950_RS17605, EC2871950_RS05770, EC2871950_RS00705, EC2871950_RS19310, 1116032.3.3601_3.peg, EC2871950_RS21650, EC2871950_RS21655, EC2871950_RS00380, EC2871950_RS00405, WP_000016559.1, EC2871950_RS00395, EC2871950_RS00410, WP_000919231.1, WP_000044843.1, EC2871950_RS22570, WP_001016699.1, EC2871950_RS17595, WP_001281927.1, WP_001491861.1, EC2871950_RS00820, 1116032.3.4329_13.peg